839.0 (lanl/friendlyNets): beta-Alanine metabolism
Organism: Xylanibacter ruminicola
3 reactions and 3 genes.
The model file names no subsystems; reactions are grouped by the subsystem or pathway that their identifiers have in BiGG, VMH, KEGG or MetaCyc, so a group may be only a fragment of its pathway.

reaction | equation | compartment | EC | gene rule | PMID
rxn00346_c0: L-aspartate 1-carboxy-lyase (beta-alanine-forming) | L-Aspartate + H+ => beta-Alanine + CO2 | cytosol | 4.1.1.11, 4.1.1.15 | QVJ79811.1 | -
rxn00653_c0: 3-aminopropanal:NAD+ oxidoreductase | NADH + 2 H+ + beta-Alanine <=> 3-Aminopropanal + H2O + NAD | cytosol | 1.2.1.-, 1.2.1.19, 1.2.1.3 | QVJ79698.1 | -
rxn01791_c0: (R)-Pantoate:beta-alanine ligase (AMP-forming) | Pantoate + ATP + beta-Alanine => PPi + AMP + 2 H+ + PAN | cytosol | 6.3.2.1 | QVJ79812.1 | -

Genes: QVJ79811.1, QVJ79698.1, QVJ79812.1